Heme synthesis in Escherichia coli DEC1D
Subsystem of AGORA2 Escherichia coli DEC1D, a genome-scale metabolic model of Escherichia coli DEC1D, version 2.01. It holds 9 reactions and 12 genes.

reaction | equation | compartment | EC | gene rule | PMID
FCLTc: Ferrochelatase, Cytosol | Fe2+ + Protoporphyrin → 2 H+ + Protoheme | cytosol | - | BC41_RS19335 | -
HEMEOS: Heme O synthase | Farnesyl diphosphate + H2O + Protoheme → Heme O + Diphosphate | cytosol | 2.5.1.- | BC41_RS19570 | -
G1SAT: glutamate-1-semialdehyde aminotransferase | L-Glutamate 1-semialdehyde ⇌ 5-Amino-4-oxopentanoate | cytosol | 5.4.3.8 | BC41_RS20810 | -
PPBNGS: Porphobilinogen Synthase | 2 5-Amino-4-oxopentanoate → 2 H2O + H+ + Porphobilinogen | cytosol | 4.2.1.24 | BC41_RS19990 or WP_000444012.1 | -
HMBS: Hydroxymethylbilane Synthase | H2O + 4 Porphobilinogen → Hydroxymethylbilane + 4 Ammonium | cytosol | 2.5.1.61, 4.3.1.8 | BC41_RS01585 | -
UPP3S: Uroporphyrinogen-Iii Synthase | Hydroxymethylbilane → H2O + Uroporphyrinogen III | cytosol | 4.2.1.75 | (BC41_RS01590 or WP_000026055.1) or (BC41_RS20075 or WP_000126705.1) | -
UPPDC1: Uroporphyrinogen Decarboxylase (Uroporphyrinogen Iii) | 4 H+ + Uroporphyrinogen III → 4 CO2 + Coproporphyrinogen III | cytosol | 4.1.1.37 | BC41_RS00500 | -
CPPPGO: Coproporphyrinogen Oxidase (O2 Required) | Coproporphyrinogen III + 2 H+ + O2 → 2 CO2 + 2 H2O + Protoporphyrinogen IX | cytosol | 1.3.3.3 | BC41_RS08980 | -
UPPDC2b: uroporphyrinogen decarboxylase (uroporphyrinogen I) | UroporphyrinogenI + 4 H+ → 4 CO2 + Coproporphyrinogen I | cytosol | 4.1.1.37 | BC41_RS00500 | -